AGORA2 Faecalibacterium prausnitzii SL3 3: Plant polysaccharide degradation
Organism: Faecalibacterium prausnitzii SL3 3
5 reactions and 3 genes.

- H2O + Melibiose → D-Galactose + D-glucose in the cytosol. a-galactosidase (melibiose) (EC 3.2.1.22), encoded by g.2830.peg.1822 or g.2830.peg.844 or g.2830.peg.1222. MetaNetX MNXR93706.
- H2O + Stachyose ⇌ D-Galactose + Raffinose in the cytosol. a-galactosidase (stachyose) (EC 3.2.1.22), encoded by g.2830.peg.1822 or g.2830.peg.844 or g.2830.peg.1222. MetaNetX MNXR35877.
- H2O + Raffinose → D-Galactose + Sucrose in the cytosol. Raffinose galactohydrolase (EC 3.2.1.22), encoded by g.2830.peg.1822 or g.2830.peg.844 or g.2830.peg.1222. MetaNetX MNXR32322.
- 29 H2O + Chicory inulin → 29 D-Fructose + D-glucose in the cytosol. Inulin degradation by beta-2->1-fructanase, no gene assigned.
- 390 H2O + H+ + pectins → 390 D-Galacturonate + 195 methanol in the extracellular space. Pectin degradation, extracellular (EC 3.2.1.15), no gene assigned.